photorespiration II in an organism or community that the file does not name
Subsystem of R_gnavus (DriesClose/Validation-PaRMMoSaHN), a genome-scale metabolic model of an organism or community that the file does not name. It holds 8 reactions and 5 genes.

1. Glycolate:NAD+ oxidoreductase (rxn00512_c0), EC 1.1.1.26
   NAD + Glycolate → H+ + Glyoxalate + NADH  (cytosol)
   Genes: BPNJPA_06635 or BPNJPA_10675

2. D-Glycerate:NAD+ 2-oxidoreductase (rxn01011_c0), EC 1.1.1.26
   NAD + Glycerate ⇌ H+ + NADH + Hydroxypyruvate  (cytosol)
   Genes: BPNJPA_06635 or BPNJPA_10675

3. ATP:(R)-glycerate 2-phosphotransferase (rxn08647_c0), EC 2.7.1.165
   ATP + Glycerate → H+ + ADP + 2-Phospho-D-glycerate  (cytosol)
   Genes: BPNJPA_07900

4. 2-Phospho-D-glycerate 2,3-phosphomutase (rxn01106_c0), EC 5.4.2.12
   2-Phospho-D-glycerate ⇌ 3-Phosphoglycerate  (cytosol)
   Genes: BPNJPA_06155

5. Glycolate oxidase (rxn08655_c0), EC 1.1.99.14
   Glycolate + Ubiquinone-8 → Glyoxalate + Ubiquinol-8  (cytosol)

6. Glycolate:(FAD) 2-oxidoreductase (rxn11933_c0), EC 1.1.99.14
   H+ + FAD + Glycolate → Glyoxalate + FADH2  (cytosol)

7. 5,10-Methylenetetrahydrofolate:glycine hydroxymethyltransferase (rxn00692_c0), EC 2.1.2.1
   H2O + Glycine + 5-10-Methylenetetrahydrofolate ⇌ L-Serine + Tetrahydrofolate  (cytosol)
   Genes: BPNJPA_09580

8. 5,10-methylenetetrahydromethanopterin:glycine hydroxymethyltransferase (rxn15964_c0), EC 2.1.2.1
   L-Serine + H4MPT → H2O + Glycine + 5,10-Methylenetetrahydromethanopterin  (cytosol)
   Genes: BPNJPA_09580 Closed in the default model.